GCA_000011065.1 (dienerlab/2026_strain_course): L-alanine degradation II (to D-lactate)
Organism: an organism or community that the file does not name
3 reactions and 3 genes.

1. (R)-Lactate:NAD+ oxidoreductase, EC 1.1.1.28
   NAD + D-Lactate <-> Pyruvate + H+ + NADH  (cytosol)
   Genes: AE015928_1_1612
   KEGG R00704; MetaNetX MNXR101037

2. L-Alanine:2-oxoglutarate aminotransferase, EC 2.6.1.2
   2-Oxoglutarate + L-Alanine <-> Pyruvate + L-Glutamate  (cytosol)
   KEGG R00258; MetaNetX MNXR95698

3. L-Glutamate:NAD+ oxidoreductase (deaminating), EC 1.4.1.3
   H2O + NAD + L-Glutamate <-> H+ + NADH + 2-Oxoglutarate + NH3  (cytosol)
   Genes: AE015928_1_2019 or AE015928_1_2022
   KEGG R00243; MetaNetX MNXR100085

Genes: AE015928_1_2019, AE015928_1_2022, AE015928_1_1612